Pathway: Carbon metabolism - Bacillus sp. FCW2
KEGG pathway bafc01200
Organism: Bacillus sp. FCW2 (Prokaryotes > Bacteria > Bacilli > Bacillus)
Genes are placed on KEGG's reference pathway by orthology. The organism may not use every step.
Only part of this genome's gene assignments is listed here.
Class: Pathway map

Glycolysis (Embden-Meyerhof pathway), glucose => pyruvate (module M00001, complete in this genome)
1) alpha-D-Glucose => alpha-D-Glucose 6-phosphate. ATP + alpha-D-Glucose <=> ADP + alpha-D-Glucose 6-phosphate (R01786, EC 2.7.1.2). Catalysed by glucokinase: glcK (K3G25_05875).
2) alpha-D-Glucose 6-phosphate <=> D-Fructose 6-phosphate. Reaction R13199.
3) D-Fructose 6-phosphate => D-Fructose 1,6-bisphosphate. ATP + D-Fructose 6-phosphate <=> ADP + D-Fructose 1,6-bisphosphate (R00756, EC 2.7.1.11). Catalysed by 6-phosphofructokinase 1: pfkA (K3G25_04245).
4) D-Fructose 1,6-bisphosphate <=> Glycerone phosphate + D-Glyceraldehyde 3-phosphate. Reaction R01068.
5) Glycerone phosphate <=> D-Glyceraldehyde 3-phosphate. D-Glyceraldehyde 3-phosphate <=> Glycerone phosphate (R01015, EC 5.3.1.1). Catalysed by triosephosphate isomerase (TIM): tpiA (K3G25_16905).
6) D-Glyceraldehyde 3-phosphate <=> 3-Phospho-D-glyceroyl phosphate. D-Glyceraldehyde 3-phosphate + Orthophosphate + NAD+ <=> 3-Phospho-D-glyceroyl phosphate + NADH + H+ (R01061, EC 1.2.1.12). Catalysed by glyceraldehyde 3-phosphate dehydrogenase (phosphorylating): gap (K3G25_16895).
7) 3-Phospho-D-glyceroyl phosphate <=> 3-Phospho-D-glycerate. ATP + 3-Phospho-D-glycerate <=> ADP + 3-Phospho-D-glyceroyl phosphate (R01512, EC 2.7.2.3). Catalysed by phosphoglycerate kinase: K3G25_16900.
8) 3-Phospho-D-glycerate <=> 2-Phospho-D-glycerate. 2-Phospho-D-glycerate <=> 3-Phospho-D-glycerate (R01518, EC 5.4.2.12). Catalysed by 2,3-bisphosphoglycerate-independent phosphoglycerate mutase: gpmI (K3G25_16910).
9) 2-Phospho-D-glycerate <=> Phosphoenolpyruvate. 2-Phospho-D-glycerate <=> Phosphoenolpyruvate + H2O (R00658, EC 4.2.1.11). Catalysed by enolase 1/2/3: eno (K3G25_16915).
10) Phosphoenolpyruvate => Pyruvate. ATP + Pyruvate <=> ADP + Phosphoenolpyruvate (R00200, EC 2.7.1.40). Catalysed by pyruvate kinase: pyk (K3G25_04250).

Citrate cycle (TCA cycle, Krebs cycle) (module M00009, complete in this genome)
1) Acetyl-CoA + Oxaloacetate <=> Citrate. Citrate + CoA <=> Acetyl-CoA + H2O + Oxaloacetate (R00351, EC 2.3.3.5). Catalysed by 2-methylcitrate synthase: citZ (K3G25_04295).
2) Citrate => Isocitrate. Citrate <=> cis-Aconitate + H2O (R01325, EC 4.2.1.3). Catalysed by aconitate hydratase A / 2-methylisocitrate dehydratase: acnA (K3G25_17380). Then: Isocitrate <=> cis-Aconitate + H2O (R01900, EC 4.2.1.3). Catalysed by aconitate hydratase A / 2-methylisocitrate dehydratase: acnA. Alternatively: Citrate <=> Isocitrate (R01324, EC 4.2.1.3). Catalysed by aconitate hydratase A / 2-methylisocitrate dehydratase: acnA.
3) Isocitrate => 2-Oxoglutarate. Isocitrate + NADP+ <=> Oxalosuccinate + NADPH + H+ (R01899, EC 1.1.1.42). Catalysed by isocitrate dehydrogenase: icd (K3G25_04300). Then: Oxalosuccinate <=> 2-Oxoglutarate + CO2 (R00268, EC 1.1.1.42). Catalysed by isocitrate dehydrogenase: icd. Alternatively: Isocitrate + NADP+ <=> 2-Oxoglutarate + CO2 + NADPH + H+ (R00267, EC 1.1.1.42). Catalysed by isocitrate dehydrogenase: icd.
4) 2-Oxoglutarate + Enzyme N6-(lipoyl)lysine => [Dihydrolipoyllysine-residue succinyltransferase] S-succinyldihydrolipoyllysine. 2-Oxoglutarate + Thiamin diphosphate <=> 3-Carboxy-1-hydroxypropyl-ThPP + CO2 (R00621, EC 1.2.4.2). Catalysed by 2-oxoglutarate dehydrogenase E1 component: sucA (K3G25_08765). Then: 3-Carboxy-1-hydroxypropyl-ThPP + Enzyme N6-(lipoyl)lysine <=> [Dihydrolipoyllysine-residue succinyltransferase] S-succinyldihydrolipoyllysine + Thiamin diphosphate (R03316, EC 1.2.4.2). Catalysed by 2-oxoglutarate dehydrogenase E1 component: sucA. Alternatively: 2-Oxoglutarate + Enzyme N6-(lipoyl)lysine <=> [Dihydrolipoyllysine-residue succinyltransferase] S-succinyldihydrolipoyllysine + CO2 (R01700, EC 1.2.4.2). Catalysed by 2-oxoglutarate dehydrogenase E1 component: sucA.
5) [Dihydrolipoyllysine-residue succinyltransferase] S-succinyldihydrolipoyllysine => Succinyl-CoA + Enzyme N6-(dihydrolipoyl)lysine. Succinyl-CoA + Enzyme N6-(dihydrolipoyl)lysine <=> CoA + [Dihydrolipoyllysine-residue succinyltransferase] S-succinyldihydrolipoyllysine (R02570, EC 2.3.1.61). Catalysed by 2-oxoglutarate dehydrogenase E2 component (dihydrolipoamide succinyltransferase): odhB (K3G25_08770).
6) Enzyme N6-(dihydrolipoyl)lysine => Enzyme N6-(lipoyl)lysine. Enzyme N6-(dihydrolipoyl)lysine + NAD+ <=> Enzyme N6-(lipoyl)lysine + NADH + H+ (R07618, EC 1.8.1.4). Catalysed by dihydrolipoyl dehydrogenase: lpdA (K3G25_03030), lpdA (K3G25_06295), lpdA (K3G25_18620).
7) Succinyl-CoA <=> Succinate. ATP + Succinate + CoA <=> ADP + Orthophosphate + Succinyl-CoA (R00405, EC 6.2.1.5). Catalysed by succinyl-CoA synthetase alpha subunit: sucD (K3G25_09775); succinyl-CoA synthetase beta subunit: sucC (K3G25_09780).
8) Succinate <=> Fumarate. Quinone + Succinate <=> Hydroquinone + Fumarate (R02164, EC 1.3.5.1). Catalysed by succinate dehydrogenase flavoprotein subunit: sdhA (K3G25_04630); succinate dehydrogenase iron-sulfur subunit: sdhB (K3G25_04635); succinate dehydrogenase cytochrome b subunit: sdhC (K3G25_04625).
9) Fumarate <=> (S)-Malate. (S)-Malate <=> Fumarate + H2O (R01082, EC 4.2.1.2). Catalysed by fumarate hydratase, class II: fumC (K3G25_13635).
10) (S)-Malate <=> Oxaloacetate. (S)-Malate + NAD+ <=> Oxaloacetate + NADH + H+ (R00342, EC 1.1.1.37). Catalysed by malate dehydrogenase: mdh (K3G25_04305).

Pentose phosphate pathway, oxidative phase, glucose-6P => ribulose-5P (module M00006, complete in this genome)
1) beta-D-Glucose 6-phosphate => D-Glucono-1,5-lactone 6-phosphate. beta-D-Glucose 6-phosphate + NADP+ <=> D-Glucono-1,5-lactone 6-phosphate + NADPH + H+ (R02736, EC 1.1.1.363, 1.1.1.49). Catalysed by glucose-6-phosphate 1-dehydrogenase: zwf (K3G25_06390). Alternatively: beta-D-Glucose 6-phosphate + NAD+ <=> D-Glucono-1,5-lactone 6-phosphate + NADH + H+ (R10907, EC 1.1.1.363). Catalysed by glucose-6-phosphate 1-dehydrogenase: zwf.
2) D-Glucono-1,5-lactone 6-phosphate => 6-Phospho-D-gluconate. D-Glucono-1,5-lactone 6-phosphate + H2O <=> 6-Phospho-D-gluconate (R02035, EC 3.1.1.31). Catalysed by 6-phosphogluconolactonase: K3G25_02230.
3) 6-Phospho-D-gluconate => D-Ribulose 5-phosphate. 6-Phospho-D-gluconate + NADP+ <=> D-Ribulose 5-phosphate + CO2 + NADPH + H+ (R01528, EC 1.1.1.44). Catalysed by 6-phosphogluconate dehydrogenase: gndA (K3G25_06385). Alternatively: 6-Phospho-D-gluconate + NAD+ <=> D-Ribulose 5-phosphate + CO2 + NADH + H+ (R10221, EC 1.1.1.343). Catalysed by 6-phosphogluconate dehydrogenase: gndA.

Pentose phosphate pathway, non-oxidative phase, fructose-6P => ribose-5P (module M00007, complete in this genome)
1) D-Fructose 6-phosphate + D-Glyceraldehyde 3-phosphate <=> D-Erythrose 4-phosphate + D-Xylulose 5-phosphate (R01067, EC 2.2.1.1). Catalysed by transketolase: tkt (K3G25_17435).
2) D-Erythrose 4-phosphate + D-Fructose 6-phosphate <=> Sedoheptulose 7-phosphate + D-Glyceraldehyde 3-phosphate. Sedoheptulose 7-phosphate + D-Glyceraldehyde 3-phosphate <=> D-Erythrose 4-phosphate + D-Fructose 6-phosphate (R08575, EC 2.2.1.2). Catalysed by transaldolase: fsa (K3G25_12785).
3) Sedoheptulose 7-phosphate + D-Glyceraldehyde 3-phosphate <=> D-Ribose 5-phosphate + D-Xylulose 5-phosphate (R01641, EC 2.2.1.1). Catalysed by transketolase: tkt.
4) D-Xylulose 5-phosphate <=> D-Ribulose 5-phosphate. D-Ribulose 5-phosphate <=> D-Xylulose 5-phosphate (R01529, EC 5.1.3.1). Catalysed by ribulose-phosphate 3-epimerase: rpe (K3G25_09930).
5) D-Ribulose 5-phosphate <=> D-Ribose 5-phosphate. D-Ribose 5-phosphate <=> D-Ribulose 5-phosphate (R01056, EC 5.3.1.6). Catalysed by ribose 5-phosphate isomerase B: rpiB (K3G25_12685).

Formaldehyde assimilation, ribulose monophosphate pathway (module M00345, complete in this genome)
1) D-Ribulose 5-phosphate + Formaldehyde <=> D-arabino-Hex-3-ulose 6-phosphate (R05338, EC 4.1.2.43). Catalysed by 3-hexulose-6-phosphate synthase: hxlA (K3G25_15465).
2) D-arabino-Hex-3-ulose 6-phosphate <=> D-Fructose 6-phosphate (R05339, EC 5.3.1.27). Catalysed by 6-phospho-3-hexuloisomerase: hxlB (K3G25_15460).
3) D-Fructose 6-phosphate => D-Fructose 1,6-bisphosphate. Reaction R00756 (pfkA), as in step 3 of module M00001.
4) D-Fructose 1,6-bisphosphate <=> D-Glyceraldehyde 3-phosphate. Reaction R01068.

Cysteine biosynthesis, serine => cysteine (module M00021, complete in this genome)
1) L-Serine => O-Acetyl-L-serine. L-Serine + Acetyl-CoA <=> O-Acetyl-L-serine + CoA (R00586, EC 2.3.1.30). Catalysed by serine O-acetyltransferase: cysE (K3G25_19290).
2) O-Acetyl-L-serine + Hydrogen sulfide => L-Cysteine. O-Acetyl-L-serine + Hydrogen sulfide <=> L-Cysteine + Acetate (R00897, EC 2.5.1.47). Catalysed by cysteine synthase: cysK (K3G25_03845), cysK (K3G25_19895).

Glycine cleavage system (module M00621, partly present)
1) Glycine + Lipoylprotein <=> [Protein]-S8-aminomethyldihydrolipoyllysine + CO2 (R03425, EC 1.4.4.2). Catalysed by glycine cleavage system P protein (glycine dehydrogenase) subunit 1: gcvPA (K3G25_06020).
2) [Protein]-S8-aminomethyldihydrolipoyllysine + Tetrahydrofolate <=> Dihydrolipoylprotein + 5,10-Methylenetetrahydrofolate + Ammonia (R04125, EC 2.1.2.10). Catalysed by glycine cleavage system T protein (aminomethyltransferase): gcvT (K3G25_06015).
3) Dihydrolipoylprotein => Lipoylprotein. Dihydrolipoylprotein + NAD+ <=> Lipoylprotein + NADH + H+ (R03815, EC 1.8.1.4). Catalysed by dihydrolipoyl dehydrogenase: lpdA.
4) From the substrate of step 2: Glycine + Tetrahydrofolate => Ammonia + 5,10-Methylenetetrahydrofolate. Glycine + Tetrahydrofolate + NAD+ <=> 5,10-Methylenetetrahydrofolate + Ammonia + CO2 + NADH + H+ (R01221, EC 1.4.1.27). Catalysed by glycine cleavage system P protein (glycine dehydrogenase) subunit 1: gcvPA; dihydrolipoyl dehydrogenase: lpdA; glycine cleavage system T protein (aminomethyltransferase): gcvT; glycine cleavage system H protein: gcvH (K3G25_13760).

Serine biosynthesis, glycerate-3P => serine (module M00020, partly present)
1) 3-Phospho-D-glycerate => 3-Phosphonooxypyruvate. 3-Phospho-D-glycerate + NAD+ <=> 3-Phosphonooxypyruvate + NADH + H+ (R01513, EC 1.1.1.95). Catalysed by D-3-phosphoglycerate dehydrogenase / 2-oxoglutarate reductase: serA (K3G25_06865).
2) 3-Phosphonooxypyruvate => O-Phospho-L-serine. O-Phospho-L-serine + 2-Oxoglutarate <=> 3-Phosphonooxypyruvate + L-Glutamate (R04173, EC 2.6.1.52). Catalysed by phosphoserine aminotransferase: serC (K3G25_00705).
3) O-Phospho-L-serine => L-Serine. Reaction R00582.

Further reactions
* Acetyl-CoA => Malonyl-CoA. ATP + Acetyl-CoA + HCO3- <=> ADP + Orthophosphate + Malonyl-CoA (R00742, EC 6.4.1.2). Catalysed by acetyl-CoA carboxylase carboxyl transferase subunit beta: accD (K3G25_04235).
* Propanoyl-CoA => (S)-Methylmalonyl-CoA. ATP + Propanoyl-CoA + HCO3- <=> ADP + Orthophosphate + (S)-Methylmalonyl-CoA (R01859, EC 6.4.1.3). Catalysed by propionyl-CoA carboxylase beta subunit: K3G25_06360.
* (S)-Methylmalonyl-CoA => (R)-Methylmalonyl-CoA. (R)-Methylmalonyl-CoA <=> (S)-Methylmalonyl-CoA (R02765, EC 5.1.99.1). Catalysed by methylmalonyl-CoA/ethylmalonyl-CoA epimerase: mce (K3G25_06355).
* (2S)-Ethylmalonyl-CoA <=> (2R)-Ethylmalonyl-CoA (R09979, EC 5.1.99.1). Catalysed by methylmalonyl-CoA/ethylmalonyl-CoA epimerase: mce.
* D-Fructose 1,6-bisphosphate => D-Fructose 6-phosphate. D-Fructose 1,6-bisphosphate + H2O <=> D-Fructose 6-phosphate + Orthophosphate (R00762, EC 3.1.3.11). Catalysed by fructose-1,6-bisphosphatase II: glpX (K3G25_12775).
* Pyruvate => Oxaloacetate. ATP + Pyruvate + HCO3- <=> ADP + Orthophosphate + Oxaloacetate (R00344, EC 6.4.1.1). Catalysed by pyruvate carboxylase: pyc (K3G25_03370).
* Hydrogen peroxide => Oxygen. 2 Hydrogen peroxide <=> Oxygen + 2 H2O (R00009, EC 1.11.1.6). Catalysed by catalase: K3G25_11390.
* Glycine => L-Serine. 5,10-Methylenetetrahydrofolate + Glycine + H2O <=> Tetrahydrofolate + L-Serine (R00945, EC 2.1.2.1). Catalysed by glycine hydroxymethyltransferase: glyA (K3G25_12675).
* Acetyl phosphate <=> Acetyl-CoA. Acetyl-CoA + Orthophosphate <=> CoA + Acetyl phosphate (R00230, EC 2.3.1.8). Catalysed by phosphate acetyltransferase: pta (K3G25_13060).
* Acetate => Acetyl-CoA. ATP + Acetate + CoA <=> AMP + Diphosphate + Acetyl-CoA (R00235, EC 6.2.1.1). Catalysed by acetyl-CoA synthetase: acsA (K3G25_03980).
* 10-Formyltetrahydrofolate => 5,10-Methenyltetrahydrofolate. 5,10-Methenyltetrahydrofolate + H2O <=> 10-Formyltetrahydrofolate + H+ (R01655, EC 3.5.4.9). Catalysed by methylenetetrahydrofolate dehydrogenase (NADP+) / methenyltetrahydrofolate cyclohydrolase: folD (K3G25_06140).
* 5,10-Methenyltetrahydrofolate => 5,10-Methylenetetrahydrofolate. 5,10-Methylenetetrahydrofolate + NADP+ <=> 5,10-Methenyltetrahydrofolate + NADPH (R01220, EC 1.5.1.5). Catalysed by methylenetetrahydrofolate dehydrogenase (NADP+) / methenyltetrahydrofolate cyclohydrolase: folD.
* 3-Oxopropanoate => Acetyl-CoA. 3-Oxopropanoate + CoA + NAD+ <=> Acetyl-CoA + CO2 + NADH + H+ (R00705, EC 1.2.1.18, 1.2.1.27). Catalysed by malonate-semialdehyde dehydrogenase (acetylating) / methylmalonate-semialdehyde dehydrogenase: iolA (K3G25_11035).
* 3-Oxopropanoate => Acetyl-CoA. 3-Oxopropanoate + CoA + NADP+ <=> Acetyl-CoA + CO2 + NADPH + H+ (R00706, EC 1.2.1.18). Catalysed by malonate-semialdehyde dehydrogenase (acetylating) / methylmalonate-semialdehyde dehydrogenase: iolA.
* Oxaloacetate => Phosphoenolpyruvate. ATP + Oxaloacetate <=> ADP + Phosphoenolpyruvate + CO2 (R00341, EC 4.1.1.49). Catalysed by phosphoenolpyruvate carboxykinase (ATP): pckA (K3G25_03615).
* D-Ribose 5-phosphate <=> 5-Phospho-alpha-D-ribose 1-diphosphate. ATP + D-Ribose 5-phosphate <=> AMP + 5-Phospho-alpha-D-ribose 1-diphosphate (R01049, EC 2.7.6.1). Catalysed by ribose-phosphate pyrophosphokinase: K3G25_19775.
* (Z)-But-2-ene-1,2,3-tricarboxylate <=> (2S,3R)-3-Hydroxybutane-1,2,3-tricarboxylate. (2S,3R)-3-Hydroxybutane-1,2,3-tricarboxylate <=> (Z)-But-2-ene-1,2,3-tricarboxylate + H2O (R04425, EC 4.2.1.99). Catalysed by aconitate hydratase A / 2-methylisocitrate dehydratase: acnA.
* Pyruvate => Acetyl-CoA. Pyruvate + CoA + NAD+ <=> Acetyl-CoA + CO2 + NADH + H+ (R00209, EC 1.2.1.104). Catalysed by pyruvate dehydrogenase E1 component subunit alpha: pdhA (K3G25_03015); pyruvate dehydrogenase E1 component subunit beta: pdhB (K3G25_03020); dihydrolipoyl dehydrogenase: lpdA.
* 2-Oxoglutarate => Succinyl-CoA. 2-Oxoglutarate + CoA + NAD+ <=> Succinyl-CoA + CO2 + NADH + H+ (R08549, EC 1.2.1.105). Catalysed by 2-oxoglutarate dehydrogenase E1 component: sucA; dihydrolipoyl dehydrogenase: lpdA; 2-oxoglutarate dehydrogenase E2 component (dihydrolipoamide succinyltransferase): odhB.
* L-Serine => Ammonia + Pyruvate. L-Serine <=> Pyruvate + Ammonia (R00220, EC 4.3.1.17, 4.3.1.19). Catalysed by L-serine dehydratase: sdaAA (K3G25_09895), sdaAB (K3G25_09900); threonine dehydratase: ilvA (K3G25_08455).
* Formate => CO2. Formate + NAD+ <=> H+ + CO2 + NADH (R00519, EC 1.17.1.9). Catalysed by formate dehydrogenase major subunit: fdhF (K3G25_01810), fdhF (K3G25_05260).
* D-Gluconic acid => 6-Phospho-D-gluconate. ATP + D-Gluconic acid <=> ADP + 6-Phospho-D-gluconate (R01737, EC 2.7.1.12). Catalysed by gluconokinase: gntK (K3G25_16845).
* Links beta-D-Glucose and D-Glucono-1,5-lactone. beta-D-Glucose + NAD+ <=> D-Glucono-1,5-lactone + NADH + H+ (R01520, EC 1.1.1.47). Catalysed by glucose 1-dehydrogenase: K3G25_15185, gdh (K3G25_19520).
* Links beta-D-Glucose and D-Glucono-1,5-lactone. beta-D-Glucose + NADP+ <=> D-Glucono-1,5-lactone + NADPH + H+ (R01521, EC 1.1.1.47). Catalysed by glucose 1-dehydrogenase: K3G25_15185, gdh.

Other genes on the map
* prpB (K3G25_06265): methylisocitrate lyase [K03417; EC 4.1.3.30]

Modules complete in this genome
* Cysteine biosynthesis, serine => cysteine (M00021)
* Formaldehyde assimilation, ribulose monophosphate pathway (M00345)
* Citrate cycle, first carbon oxidation, oxaloacetate => 2-oxoglutarate (M00010)
* Citrate cycle, second carbon oxidation, 2-oxoglutarate => oxaloacetate (M00011)
* Glycolysis, core module involving three-carbon compounds (M00002)
* PRPP biosynthesis, ribose-5P => PRPP (M00005)
* Pentose phosphate pathway, oxidative phase, glucose-6P => ribulose-5P (M00006)
* Glycolysis (Embden-Meyerhof pathway), glucose => pyruvate (M00001)
* Pentose phosphate pathway, non-oxidative phase, fructose-6P => ribose-5P (M00007)
* Citrate cycle (TCA cycle, Krebs cycle) (M00009)
* Phosphate acetyltransferase-acetate kinase pathway, acetyl-CoA => acetate (M00579)
* Methylcitrate cycle (M00982)
